One subsystem of Rectum.out.p_ctg.gfa.seq.fa.len.linear.fa.bin.1402 (ParkinsonLab/ChickenGIT_modeling), a genome-scale metabolic model of an organism or community that the file does not name: 23 reactions and 1 gene.

reaction | equation | compartment | EC | gene rule | PMID
2,5-dioxopentanoate:NADP+ 5-oxidoreductase | H2O + NADP + 2,5-Dioxopentanoate <-> 2 H+ + NADPH + 2-Oxoglutarate | cytosol | 1.2.1.3, 1.1.1.70 | Rectum_out_p_ctg_gfa_seq_fa_len_linear_f_113594_115018 | -
Acetaldehyde:NAD+ oxidoreductase | H2O + NAD + Acetaldehyde -> 2 H+ + NADH + Acetate | cytosol | 1.2.1.3, 1.1.1.70 | Rectum_out_p_ctg_gfa_seq_fa_len_linear_f_113594_115018 | -
3-aminopropanal:NAD+ oxidoreductase | 2 H+ + NADH + beta-Alanine <-> H2O + NAD + 3-Aminopropanal | cytosol | 1.2.1.3, 1.1.1.70 | Rectum_out_p_ctg_gfa_seq_fa_len_linear_f_113594_115018 | -
D-Glyceraldehyde:NAD+ oxidoreductase | H2O + NAD + D-Glyceraldehyde -> 2 H+ + NADH + Glycerate | cytosol | 1.2.1.3, 1.1.1.70 | Rectum_out_p_ctg_gfa_seq_fa_len_linear_f_113594_115018 | -
4-Aminobutyraldehyde:NAD+ oxidoreductase | H2O + NADP + 4-Aminobutanal -> 2 H+ + NADPH + GABA | cytosol | 1.2.1.3, 1.1.1.70 | Rectum_out_p_ctg_gfa_seq_fa_len_linear_f_113594_115018 | -
4-aminobutanal:NAD+ 1-oxidoreductase | H2O + NAD + 4-Aminobutanal -> 2 H+ + NADH + GABA | cytosol | 1.2.1.3, 1.1.1.70 | Rectum_out_p_ctg_gfa_seq_fa_len_linear_f_113594_115018 | -
Indole-3-acetaldehyde:NAD+ oxidoreductase | H2O + NAD + Indoleacetaldehyde <-> 2 H+ + NADH + Indoleacetate | cytosol | 1.2.1.3, 1.1.1.70 | Rectum_out_p_ctg_gfa_seq_fa_len_linear_f_113594_115018 | -
2-Propyn-1-al:NAD+ oxidoreductase | H2O + NAD + 2-Propyn-1-al <-> 2 H+ + NADH + Propynoate | cytosol | 1.2.1.3, 1.1.1.70 | Rectum_out_p_ctg_gfa_seq_fa_len_linear_f_113594_115018 | -
D-Glucuronolactone:NAD+ oxidoreductase | 2 H2O + NAD + Glucurone -> 3 H+ + NADH + D-Glucarate | cytosol | 1.2.1.3, 1.1.1.70 | Rectum_out_p_ctg_gfa_seq_fa_len_linear_f_113594_115018 | -
4-Trimethylammoniobutanal:NAD+ 1-oxidoreductase | H2O + NAD + 4-Trimethylammoniobutanal <-> 2 H+ + NADH + gamma-butyrobetaine | cytosol | 1.2.1.3, 1.1.1.70 | Rectum_out_p_ctg_gfa_seq_fa_len_linear_f_113594_115018 | -
3,4-Dihydroxyphenylacetaldehyde:NAD+ oxidoreductase | H2O + NAD + Protocatechuatealdehyde <-> 2 H+ + NADH + Homoprotocatechuate | cytosol | 1.2.1.3, 1.1.1.70 | Rectum_out_p_ctg_gfa_seq_fa_len_linear_f_113594_115018 | -
(S)-Methylmalonate semialdehyde:NAD+ oxidoreductase | H2O + NAD + 3-Oxo-2-methylpropanoate <-> 2 H+ + NADH + Methylmalonate | cytosol | 1.2.1.3, 1.1.1.70 | Rectum_out_p_ctg_gfa_seq_fa_len_linear_f_113594_115018 | -
Imidazole acetaldehyde:NAD+ oxidoreductase | H2O + NAD + Imidazole acetaldehyde <-> 2 H+ + NADH + 4-Imidazoleacetate | cytosol | 1.2.1.3, 1.1.1.70 | Rectum_out_p_ctg_gfa_seq_fa_len_linear_f_113594_115018 | -
3alpha,7alpha-Dihydroxy-5beta-cholestan-26-al:NAD+ oxidoreductase | H2O + NAD + 3alpha,7alpha-Dihydroxy-5beta-cholestan-26-al <-> 2 H+ + NADH + 3alpha,7alpha-Dihydroxy-5beta-cholestanate | cytosol | 1.2.1.3, 1.1.1.70 | Rectum_out_p_ctg_gfa_seq_fa_len_linear_f_113594_115018 | -
3,4-Dihydroxymandelaldehyde:NAD+ oxidoreductase | H2O + NAD + 3,4-Dihydroxymandelaldehyde <-> 2 H+ + NADH + Dihydroxymandelic acid | cytosol | 1.2.1.3, 1.1.1.70 | Rectum_out_p_ctg_gfa_seq_fa_len_linear_f_113594_115018 | -
3-Methoxy-4-hydroxyphenylglycolaldehyde:NAD+ oxidoreductase | H2O + NAD + 3-Methoxy-4-hydroxyphenylglycolaldehyde <-> 2 H+ + NADH + Vanillylmandelic acid | cytosol | 1.2.1.3, 1.1.1.70 | Rectum_out_p_ctg_gfa_seq_fa_len_linear_f_113594_115018 | -
5-Hydroxyindoleacetaldehyde:NAD+ oxidoreductase | H2O + NAD + 5-Hydroxyindoleacetaldehyde <-> 2 H+ + NADH + 5-Hydroxyindoleacetate | cytosol | 1.2.1.3, 1.1.1.70 | Rectum_out_p_ctg_gfa_seq_fa_len_linear_f_113594_115018 | -
N4-Acetylaminobutanal:NAD+ oxidoreductase | H2O + NAD + N4-Acetylaminobutanal <-> 2 H+ + NADH + 4-Acetamidobutanoate | cytosol | 1.2.1.3, 1.1.1.70 | Rectum_out_p_ctg_gfa_seq_fa_len_linear_f_113594_115018 | -
Chloroacetaldehyde:NAD+ oxidoreductase | H2O + NAD + 2-Chloroethanal <-> 2 H+ + NADH + Chloroacetic acid | cytosol | 1.2.1.3, 1.1.1.70 | Rectum_out_p_ctg_gfa_seq_fa_len_linear_f_113594_115018 | -
Aldehyde:NAD+ oxidoreductase | H2O + NAD + Perillaldehyde <-> 2 H+ + NADH + Perillic acid | cytosol | 1.2.1.3, 1.1.1.70 | Rectum_out_p_ctg_gfa_seq_fa_len_linear_f_113594_115018 | -
1-octanal dehydrogenase (NAD+) | H2O + NAD + octanal <-> 2 H+ + NADH + octanoate | cytosol | 1.2.1.3, 1.1.1.70 | Rectum_out_p_ctg_gfa_seq_fa_len_linear_f_113594_115018 | -
fatty aldehyde dehydrogenase | H2O + NAD + 1-Octanal <-> 2 H+ + NADH + octanoate | cytosol | 1.2.1.3, 1.1.1.70 | Rectum_out_p_ctg_gfa_seq_fa_len_linear_f_113594_115018 | -
3-Butyn-1-al:NAD+ oxidoreductase | H2O + NAD + 3-Butyn-1-al <-> 2 H+ + NADH + 3-Butynoate | cytosol | 1.2.1.3, 1.1.1.70 | Rectum_out_p_ctg_gfa_seq_fa_len_linear_f_113594_115018 | -

Subsystem: limonene degradation IV (anaerobic)